Pathway: Carbon metabolism - Prevotella jejuni
KEGG pathway pje01200
Organism: Prevotella jejuni (Prokaryotes > Bacteria > Bacteroidota > Prevotella)
The steps and any description are KEGG's general ones. This genome's genes are matched to them by orthology.
Class: Pathway map

[Citrate cycle, second carbon oxidation, 2-oxoglutarate => oxaloacetate (module M00011, complete in this genome)]
1) 2-Oxoglutarate + Enzyme N6-(lipoyl)lysine => [Dihydrolipoyllysine-residue succinyltransferase] S-succinyldihydrolipoyllysine. Reaction R00621 then R03316 or R01700. No gene is listed for this step.
2) [Dihydrolipoyllysine-residue succinyltransferase] S-succinyldihydrolipoyllysine => Succinyl-CoA + Enzyme N6-(dihydrolipoyl)lysine. Reaction R02570. No gene is listed for this step.
3) Enzyme N6-(dihydrolipoyl)lysine => Enzyme N6-(lipoyl)lysine. Enzyme N6-(dihydrolipoyl)lysine + NAD+ <=> Enzyme N6-(lipoyl)lysine + NADH + H+ (R07618, EC 1.8.1.4). Catalysed by dihydrolipoyl dehydrogenase: lpdA (CRM71_10225).
  Alternative to steps 1-2: 2-Oxoglutarate <=> Succinyl-CoA. 2 Reduced ferredoxin + Succinyl-CoA + CO2 + 2 H+ <=> 2 Oxidized ferredoxin + 2-Oxoglutarate + CoA (R01197, EC 1.2.7.11, 1.2.7.3). Catalysed by 2-oxoglutarate/2-oxoacid ferredoxin oxidoreductase subunit alpha: CRM71_05370, CRM71_08050; 2-oxoglutarate/2-oxoacid ferredoxin oxidoreductase subunit beta: CRM71_05365, CRM71_08045; 2-oxoglutarate ferredoxin oxidoreductase subunit delta: CRM71_05375; 2-oxoglutarate ferredoxin oxidoreductase subunit gamma: CRM71_05360.
4) Succinyl-CoA <=> Succinate. ATP + Succinate + CoA <=> ADP + Orthophosphate + Succinyl-CoA (R00405, EC 6.2.1.5). Catalysed by succinyl-CoA synthetase alpha subunit: CRM71_03860; succinyl-CoA synthetase beta subunit: CRM71_03865.
5) Succinate <=> Fumarate. Quinone + Succinate <=> Hydroquinone + Fumarate (R02164, EC 1.3.5.1). Catalysed by succinate dehydrogenase flavoprotein subunit: sdhA (CRM71_00055); succinate dehydrogenase iron-sulfur subunit: CRM71_00060; succinate dehydrogenase cytochrome b subunit: CRM71_00050.
6) Fumarate <=> (S)-Malate. (S)-Malate <=> Fumarate + H2O (R01082, EC 4.2.1.2). Catalysed by fumarate hydratase, class I: CRM71_15355.
7) (S)-Malate <=> Oxaloacetate. (S)-Malate + NAD+ <=> Oxaloacetate + NADH + H+ (R00342, EC 1.1.1.37). Catalysed by malate dehydrogenase: CRM71_01410.

[Glycine cleavage system (module M00621, complete in this genome)]
1) Glycine + Lipoylprotein <=> [Protein]-S8-aminomethyldihydrolipoyllysine + CO2 (R03425, EC 1.4.4.2). Catalysed by glycine cleavage system P protein (glycine dehydrogenase) subunit 1: CRM71_10235; glycine cleavage system P protein (glycine dehydrogenase) subunit 2: CRM71_10230.
2) [Protein]-S8-aminomethyldihydrolipoyllysine + Tetrahydrofolate <=> Dihydrolipoylprotein + 5,10-Methylenetetrahydrofolate + Ammonia (R04125, EC 2.1.2.10). Catalysed by glycine cleavage system T protein (aminomethyltransferase): gcvT (CRM71_10245).
3) Dihydrolipoylprotein => Lipoylprotein. Dihydrolipoylprotein + NAD+ <=> Lipoylprotein + NADH + H+ (R03815, EC 1.8.1.4). Catalysed by dihydrolipoyl dehydrogenase: lpdA.
4) From the substrate of step 2: Glycine + Tetrahydrofolate => Ammonia + 5,10-Methylenetetrahydrofolate. Glycine + Tetrahydrofolate + NAD+ <=> 5,10-Methylenetetrahydrofolate + Ammonia + CO2 + NADH + H+ (R01221, EC 1.4.1.27). Catalysed by glycine cleavage system P protein (glycine dehydrogenase) subunit 1: CRM71_10235; glycine cleavage system P protein (glycine dehydrogenase) subunit 2: CRM71_10230; dihydrolipoyl dehydrogenase: lpdA; glycine cleavage system T protein (aminomethyltransferase): gcvT; glycine cleavage system H protein: gcvH (CRM71_10240).

[Serine biosynthesis, glycerate-3P => serine (module M00020, complete in this genome)]
1) 3-Phospho-D-glycerate => 3-Phosphonooxypyruvate. 3-Phospho-D-glycerate + NAD+ <=> 3-Phosphonooxypyruvate + NADH + H+ (R01513, EC 1.1.1.95). Catalysed by D-3-phosphoglycerate dehydrogenase / 2-oxoglutarate reductase: CRM71_10485.
2) 3-Phosphonooxypyruvate => O-Phospho-L-serine. O-Phospho-L-serine + 2-Oxoglutarate <=> 3-Phosphonooxypyruvate + L-Glutamate (R04173, EC 2.6.1.52). Catalysed by phosphoserine aminotransferase: CRM71_10480.
3) O-Phospho-L-serine => L-Serine. O-Phospho-L-serine + H2O <=> L-Serine + Orthophosphate (R00582, EC 3.1.3.3). Catalysed by phosphoserine phosphatase: serB (CRM71_04325).

[Pyruvate oxidation, pyruvate => acetyl-CoA (module M00307, complete in this genome)]
1) Pyruvate + Thiamin diphosphate => 2-(alpha-Hydroxyethyl)thiamine diphosphate. Reaction R00014. No gene is listed for this step.
2) 2-(alpha-Hydroxyethyl)thiamine diphosphate + Enzyme N6-(lipoyl)lysine => [Dihydrolipoyllysine-residue acetyltransferase] S-acetyldihydrolipoyllysine + Thiamin diphosphate. Reaction R03270. No gene is listed for this step.
3) [Dihydrolipoyllysine-residue acetyltransferase] S-acetyldihydrolipoyllysine => Acetyl-CoA + Enzyme N6-(dihydrolipoyl)lysine. Reaction R02569. No gene is listed for this step.
  Alternative to steps 1-3: Pyruvate => Acetyl-CoA. Pyruvate + CoA + NAD+ <=> Acetyl-CoA + CO2 + NADH + H+ (R00209, EC 1.2.1.104). Catalysed by dihydrolipoyl dehydrogenase: lpdA. Alternatively: 2 Reduced ferredoxin + Acetyl-CoA + CO2 + 2 H+ <=> 2 Oxidized ferredoxin + Pyruvate + CoA (R01196, EC 1.2.7.1, 1.2.7.11). Catalysed by 2-oxoglutarate/2-oxoacid ferredoxin oxidoreductase subunit alpha: CRM71_05370, CRM71_08050; 2-oxoglutarate/2-oxoacid ferredoxin oxidoreductase subunit beta: CRM71_05365, CRM71_08045; pyruvate-ferredoxin/flavodoxin oxidoreductase: nifJ (CRM71_03300). Alternatively: Pyruvate + CoA + Oxidized flavodoxin <=> Acetyl-CoA + CO2 + Reduced flavodoxin (R10866, EC 1.2.8.1). Catalysed by pyruvate-ferredoxin/flavodoxin oxidoreductase: nifJ.
4) Enzyme N6-(dihydrolipoyl)lysine => Enzyme N6-(lipoyl)lysine. Reaction R07618 (lpdA), as in step 3 of module M00011.

[Cysteine biosynthesis, serine => cysteine (module M00021, complete in this genome)]
1) L-Serine => O-Acetyl-L-serine. L-Serine + Acetyl-CoA <=> O-Acetyl-L-serine + CoA (R00586, EC 2.3.1.30). Catalysed by serine O-acetyltransferase: CRM71_04800, CRM71_10805.
2) O-Acetyl-L-serine + Hydrogen sulfide => L-Cysteine. O-Acetyl-L-serine + Hydrogen sulfide <=> L-Cysteine + Acetate (R00897, EC 2.5.1.47). Catalysed by cysteine synthase: cysK (CRM71_06445).

[Phosphate acetyltransferase-acetate kinase pathway, acetyl-CoA => acetate (module M00579, complete in this genome)]
1) Acetyl-CoA <=> Acetyl phosphate. Acetyl-CoA + Orthophosphate <=> CoA + Acetyl phosphate (R00230, EC 2.3.1.8). Catalysed by phosphate acetyltransferase: pta (CRM71_07170).
2) Acetyl phosphate <=> Acetate. ATP + Acetate <=> ADP + Acetyl phosphate (R00315, EC 2.7.2.1). Catalysed by acetate kinase: CRM71_07175.

[CAM (Crassulacean acid metabolism), light (module M00169, complete in this genome)]
1) (S)-Malate <=> Pyruvate + CO2. (S)-Malate + NADP+ <=> Pyruvate + CO2 + NADPH + H+ (R00216, EC 1.1.1.40). Catalysed by malate dehydrogenase (oxaloacetate-decarboxylating)(NADP+): CRM71_11075.
2) Pyruvate => Phosphoenolpyruvate. ATP + Pyruvate + Orthophosphate <=> AMP + Phosphoenolpyruvate + Diphosphate (R00206, EC 2.7.9.1). Catalysed by pyruvate, orthophosphate dikinase: CRM71_03325.

[Glycolysis (Embden-Meyerhof pathway), glucose => pyruvate (module M00001, partly present)]
1) alpha-D-Glucose => alpha-D-Glucose 6-phosphate. ATP + alpha-D-Glucose <=> ADP + alpha-D-Glucose 6-phosphate (R01786, EC 2.7.1.2). Catalysed by glucokinase: CRM71_04920.
2) alpha-D-Glucose 6-phosphate <=> D-Fructose 6-phosphate (R13199, EC 5.3.1.9). Catalysed by glucose-6-phosphate isomerase: CRM71_05870.
3) D-Fructose 6-phosphate => D-Fructose 1,6-bisphosphate. ATP + D-Fructose 6-phosphate <=> ADP + D-Fructose 1,6-bisphosphate (R00756, EC 2.7.1.11). Catalysed by 6-phosphofructokinase 1: pfkA (CRM71_13800).
4) D-Fructose 1,6-bisphosphate <=> Glycerone phosphate + D-Glyceraldehyde 3-phosphate (R01068, EC 4.1.2.13). Catalysed by fructose-bisphosphate aldolase, class II: fba (CRM71_02050).
5) Glycerone phosphate <=> D-Glyceraldehyde 3-phosphate. Reaction R01015. No gene is listed for this step.
6) D-Glyceraldehyde 3-phosphate <=> 3-Phospho-D-glyceroyl phosphate. D-Glyceraldehyde 3-phosphate + Orthophosphate + NAD+ <=> 3-Phospho-D-glyceroyl phosphate + NADH + H+ (R01061, EC 1.2.1.12). Catalysed by glyceraldehyde 3-phosphate dehydrogenase (phosphorylating): gap (CRM71_05030).
7) 3-Phospho-D-glyceroyl phosphate <=> 3-Phospho-D-glycerate. ATP + 3-Phospho-D-glycerate <=> ADP + 3-Phospho-D-glyceroyl phosphate (R01512, EC 2.7.2.3). Catalysed by phosphoglycerate kinase: pgk (CRM71_09505).
8) 3-Phospho-D-glycerate <=> 2-Phospho-D-glycerate. 2-Phospho-D-glycerate <=> 3-Phospho-D-glycerate (R01518, EC 5.4.2.11, 5.4.2.12). Catalysed by 2,3-bisphosphoglycerate-independent phosphoglycerate mutase: CRM71_00875; 2,3-bisphosphoglycerate-dependent phosphoglycerate mutase: CRM71_12930.
9) 2-Phospho-D-glycerate <=> Phosphoenolpyruvate. 2-Phospho-D-glycerate <=> Phosphoenolpyruvate + H2O (R00658, EC 4.2.1.11). Catalysed by enolase 1/2/3: CRM71_04125.
10) Phosphoenolpyruvate => Pyruvate. ATP + Pyruvate <=> ADP + Phosphoenolpyruvate (R00200, EC 2.7.1.40). Catalysed by pyruvate kinase: pyk (CRM71_12830).

[Reductive pentose phosphate cycle (Calvin cycle) (module M00165, partly present)]
1) CO2 + D-Ribulose 1,5-bisphosphate => 3-Phospho-D-glycerate. Reaction R00024. No gene is listed for this step.
2) 3-Phospho-D-glycerate <=> 3-Phospho-D-glyceroyl phosphate. Reaction R01512 (pgk), as in step 7 of module M00001.
3) 3-Phospho-D-glyceroyl phosphate <=> D-Glyceraldehyde 3-phosphate. Reaction R01061 (gap), as in step 6 of module M00001.
4) D-Glyceraldehyde 3-phosphate <=> Glycerone phosphate. Reaction R01015. No gene is listed for this step.
5) D-Glyceraldehyde 3-phosphate + Glycerone phosphate <=> D-Fructose 1,6-bisphosphate. Reaction R01068 (fba), as in step 4 of module M00001.
6) D-Fructose 1,6-bisphosphate => D-Fructose 6-phosphate. Reaction R00762. No gene is listed for this step.
7) D-Fructose 6-phosphate + D-Glyceraldehyde 3-phosphate <=> D-Erythrose 4-phosphate + D-Xylulose 5-phosphate (R01067, EC 2.2.1.1). Catalysed by transketolase: CRM71_12820.
8) D-Erythrose 4-phosphate + Glycerone phosphate => Sedoheptulose 1,7-bisphosphate. Sedoheptulose 1,7-bisphosphate <=> Glycerone phosphate + D-Erythrose 4-phosphate (R01829, EC 4.1.2.13). Catalysed by fructose-bisphosphate aldolase, class II: fba.
9) From the product of step 7: D-Erythrose 4-phosphate + D-Fructose 6-phosphate <=> Sedoheptulose 7-phosphate + D-Glyceraldehyde 3-phosphate. Reaction R08575. No gene is listed for this step.
10) From the product of step 8: Sedoheptulose 1,7-bisphosphate => Sedoheptulose 7-phosphate. Reaction R01845. No gene is listed for this step.
11) Sedoheptulose 7-phosphate + D-Glyceraldehyde 3-phosphate <=> D-Ribose 5-phosphate + D-Xylulose 5-phosphate (R01641, EC 2.2.1.1). Catalysed by transketolase: CRM71_12820.
12) D-Ribose 5-phosphate <=> D-Ribulose 5-phosphate (R01056, EC 5.3.1.6). Catalysed by ribose 5-phosphate isomerase B: rpiB (CRM71_12825).
13) From the product of step 11: D-Xylulose 5-phosphate <=> D-Ribulose 5-phosphate. D-Ribulose 5-phosphate <=> D-Xylulose 5-phosphate (R01529, EC 5.1.3.1). Catalysed by ribulose-phosphate 3-epimerase: CRM71_04960.
14) D-Ribulose 5-phosphate => D-Ribulose 1,5-bisphosphate. Reaction R01523. No gene is listed for this step.

[Further reactions]
  Pyruvate => Oxaloacetate. ATP + Pyruvate + HCO3- <=> ADP + Orthophosphate + Oxaloacetate (R00344, EC 6.4.1.1). Catalysed by pyruvate carboxylase subunit B: CRM71_11340.
  Glycine => L-Serine. 5,10-Methylenetetrahydrofolate + Glycine + H2O <=> Tetrahydrofolate + L-Serine (R00945, EC 2.1.2.1). Catalysed by glycine hydroxymethyltransferase: glyA (CRM71_04240).
  Hydroxypyruvate => D-Glycerate. D-Glycerate + NAD+ <=> Hydroxypyruvate + NADH + H+ (R01388, EC 1.1.1.29). Catalysed by glycerate dehydrogenase: CRM71_13325.
  D-Glucono-1,5-lactone 6-phosphate => 6-Phospho-D-gluconate. D-Glucono-1,5-lactone 6-phosphate + H2O <=> 6-Phospho-D-gluconate (R02035, EC 3.1.1.31). Catalysed by 6-phosphogluconolactonase: CRM71_00490.
  Acetate => Acetyl-CoA. ATP + Acetate + CoA <=> AMP + Diphosphate + Acetyl-CoA (R00235, EC 6.2.1.1). Catalysed by acetyl-CoA synthetase: CRM71_07095.
  Formate + Tetrahydrofolate => 10-Formyltetrahydrofolate. Tetrahydrofolate + Formate + ATP <=> ADP + Orthophosphate + 10-Formyltetrahydrofolate (R00943, EC 6.3.4.3). Catalysed by formate--tetrahydrofolate ligase: CRM71_10775.
  10-Formyltetrahydrofolate => 5,10-Methenyltetrahydrofolate. 5,10-Methenyltetrahydrofolate + H2O <=> 10-Formyltetrahydrofolate + H+ (R01655, EC 3.5.4.9). Catalysed by methylenetetrahydrofolate dehydrogenase (NADP+) / methenyltetrahydrofolate cyclohydrolase: CRM71_05385.
  5,10-Methenyltetrahydrofolate => 5,10-Methylenetetrahydrofolate. 5,10-Methylenetetrahydrofolate + NADP+ <=> 5,10-Methenyltetrahydrofolate + NADPH (R01220, EC 1.5.1.5). Catalysed by methylenetetrahydrofolate dehydrogenase (NADP+) / methenyltetrahydrofolate cyclohydrolase: CRM71_05385.
  5,10-Methylenetetrahydrofolate => 5-Methyltetrahydrofolate. 5-Methyltetrahydrofolate + NAD+ <=> 5,10-Methylenetetrahydrofolate + NADH + H+ (R07168, EC 1.5.1.54). Catalysed by methylenetetrahydrofolate reductase (NADH): CRM71_02270.
  Oxaloacetate => Phosphoenolpyruvate. ATP + Oxaloacetate <=> ADP + Phosphoenolpyruvate + CO2 (R00341, EC 4.1.1.49). Catalysed by phosphoenolpyruvate carboxykinase (ATP): pckA (CRM71_07965).
  D-Ribose 5-phosphate <=> 5-Phospho-alpha-D-ribose 1-diphosphate. ATP + D-Ribose 5-phosphate <=> AMP + 5-Phospho-alpha-D-ribose 1-diphosphate (R01049, EC 2.7.6.1). Catalysed by ribose-phosphate pyrophosphokinase: CRM71_09625.
  2-Oxoglutarate => Succinyl-CoA. 2-Oxoglutarate + CoA + NAD+ <=> Succinyl-CoA + CO2 + NADH + H+ (R08549, EC 1.2.1.105). Catalysed by dihydrolipoyl dehydrogenase: lpdA.
  alpha-D-Glucose 6-phosphate <=> beta-D-Fructose 6-phosphate (R02740, EC 5.3.1.9). Catalysed by glucose-6-phosphate isomerase: CRM71_05870.
  L-Serine => Ammonia + Pyruvate. L-Serine <=> Pyruvate + Ammonia (R00220, EC 4.3.1.17). Catalysed by L-serine dehydratase: CRM71_03970.

[Modules complete in this genome]
  Serine biosynthesis, glycerate-3P => serine (M00020)
  Cysteine biosynthesis, serine => cysteine (M00021)
  Citrate cycle, second carbon oxidation, 2-oxoglutarate => oxaloacetate (M00011)
  PRPP biosynthesis, ribose-5P => PRPP (M00005)
  Glycine cleavage system (M00621)
  Phosphate acetyltransferase-acetate kinase pathway, acetyl-CoA => acetate (M00579)
  Pyruvate oxidation, pyruvate => acetyl-CoA (M00307)
  CAM (Crassulacean acid metabolism), light (M00169)
